Glycine, serine, alanine, and threonine metabolism in Cutibacterium acnes HL002PA1
Subsystem of AGORA2 Cutibacterium acnes HL002PA1, a genome-scale metabolic model of Cutibacterium acnes HL002PA1, version 2.01. It holds 16 reactions and 25 genes.

- L-aspartate + ATP → 4-Phospho-L-aspartate + ADP in the cytosol. aspartate kinase, irreversible, encoded by 765115.3.240.peg.
- L-Aspartate 4-semialdehyde + NADP+ + phosphate ⇌ 4-Phospho-L-aspartate + H+ + NADPH in the cytosol. aspartate-semialdehyde dehydrogenase (EC 1.2.1.11), encoded by 765115.3.679_2.peg. MetaNetX MNXR832.
- Choline + NAD+ → betaine aldehyde + H+ + NADH in the cytosol. choline dehydrogenase (EC 1.1.1.-, 1.1.1.1), encoded by WP_002515577.1 or WP_002520084.1 or HMPREF9613_RS06850 or HMPREF9613_RS10425 or HMPREF9613_RS03830 or HMPREF9613_RS09295. Rhea 33054; KEGG R08557; MetaNetX MNXR96697.
- S-Aminomethyldihydrolipoylprotein + 5,6,7,8-Tetrahydrofolate → Dihydrolipolprotein + 5,10-Methylenetetrahydrofolate + Ammonium in the cytosol. glycine cleavage complex (EC 2.1.2.10), encoded by ((HMPREF9613_RS05355 or HMPREF9613_RS03780) and HMPREF9613_RS05350) or (WP_002515979.1 or HMPREF9613_RS01985). MetaNetX MNXR82977.
- Dihydrolipolprotein + NAD+ → H+ + Lipoylprotein + NADH in the cytosol. glycine-cleavage complex (EC 1.8.1.4), encoded by HMPREF9613_RS01865 or ((HMPREF9613_RS05355 or HMPREF9613_RS03780) and unknown genes and (HMPREF9613_RS03780 or HMPREF9613_RS05355) and unknown gene). MetaNetX MNXR2572.
- L-serine + 5,6,7,8-Tetrahydrofolate ⇌ Glycine + H2O + 5,10-Methylenetetrahydrofolate in the cytosol. Glycine Hydroxymethyltransferase, Reversible (EC 2.1.2.1), encoded by 765115.3.728.peg. Rhea 15484; KEGG R00945; MetaNetX MNXR100142.
- Acetyl-CoA + Glycine ⇌ L-2-amino-3-oxobutanoic acid + CoA in the cytosol. glycine C-acetyltransferase (EC 2.3.1.29), encoded by 765115.3.758_4.peg. MetaNetX MNXR69171.
- L-homoserine + NAD+ ⇌ L-Aspartate 4-semialdehyde + H+ + NADH in the cytosol. homoserine dehydrogenase (NADH) (EC 1.1.1.3), encoded by 765115.3.1765.peg. MetaNetX MNXR3044.
- L-homoserine + NADP+ ⇌ L-Aspartate 4-semialdehyde + H+ + NADPH in the cytosol. homoserine dehydrogenase (NADPH) (EC 1.1.1.3), encoded by 765115.3.1765.peg. MetaNetX MNXR3045.
- ATP + L-homoserine → ADP + H+ + O-phosphonato-L-homoserine(2-) in the cytosol. homoserine kinase (EC 2.7.1.39), encoded by 765115.3.1763_6.peg. Rhea 13988; KEGG R01771; MetaNetX MNXR100737.
- H2O + O-phosphonato-L-homoserine(2-) → phosphate + L-threonine in the cytosol. Threonine Synthase (EC 4.2.3.1), encoded by 765115.3.1764.peg. KEGG R01466; MetaNetX MNXR104846.
- NAD+ + L-threonine → L-2-amino-3-oxobutanoic acid + H+ + NADH in the cytosol. L-threonine dehydrogenase (EC 1.1.1.103), encoded by 765115.3.757.peg. MetaNetX MNXR69968.
- H2O + H+ + O-Carbamoyl-L-serine ⇌ CO2 + 2 Ammonium + Pyruvate in the cytosol. O-carbamoyl-L-serine ammonia-lyase (decarboxylating; pyruvate-forming), encoded by WP_009640196.1.
- 3-Phospho-D-glycerate + NAD+ ⇌ 3-phosphonatooxypyruvate(3-) + H+ + NADH in the cytosol. 3-Phospho-D-glycerateNAD+ 2-oxidoreductase (EC 1.1.1.95), encoded by 765115.3.1780.peg or 765115.3.938.peg. MetaNetX MNXR4184.
- 3-phosphonatooxypyruvate(3-) + L-glutamate → 2-Oxoglutarate + O-Phospho-L-serine in the cytosol. Phosphoserine Transaminase (EC 2.6.1.52), encoded by 765115.3.845_2.peg. Rhea 14332; KEGG R04173; MetaNetX MNXR103225.
- H2O + O-Phospho-L-serine → phosphate + L-serine in the cytosol. Phosphoserine Phosphatase (L-Serine) (EC 3.1.3.3), encoded by 765115.3.147_4.peg. Rhea 21211; KEGG R00582; MetaNetX MNXR103260.

Genes: 765115.3.679_2.peg, 765115.3.240.peg, WP_002515577.1, WP_002520084.1, HMPREF9613_RS06850, HMPREF9613_RS10425, HMPREF9613_RS03830, HMPREF9613_RS09295, HMPREF9613_RS05355, HMPREF9613_RS03780, HMPREF9613_RS05350, WP_002515979.1, HMPREF9613_RS01985, HMPREF9613_RS01865, 765115.3.728.peg, 765115.3.758_4.peg, 765115.3.1765.peg, 765115.3.1763_6.peg, WP_009640196.1, 765115.3.1780.peg, 765115.3.938.peg, 765115.3.845_2.peg, 765115.3.147_4.peg, 765115.3.757.peg, 765115.3.1764.peg